# DNA replication - Bacillus anthracis Sterne
KEGG pathway bat03030
Organism: Bacillus anthracis Sterne (Prokaryotes > Bacteria > Bacilli > Bacillus)
The steps and any description are KEGG's general ones. This genome's genes are matched to them by orthology.
Class: Genetic Information Processing > Replication and repair

A complex network of interacting proteins and enzymes is required for DNA replication. Generally, DNA replication follows a multistep enzymatic pathway. At the DNA replication fork, a DNA helicase (DnaB or MCM complex) precedes the DNA synthetic machinery and unwinds the duplex parental DNA in cooperation with the SSB or RPA. On the leading strand, replication occurs continuously in a 5 to 3 direction, whereas on the lagging strand, DNA replication occurs discontinuously by synthesis and joining of short Okazaki fragments. In prokaryotes, the leading strand replication apparatus consists of a DNA polymerase (pol III core), a sliding clamp (beta), and a clamp loader (gamma delta complex). The DNA primase (DnaG) is needed to form RNA primers. Normally, during replication of the lagging-strand DNA template, an RNA primer is removed either by an RNase H or by the 5 to 3 exonuclease activity of DNA pol I, and the DNA ligase joins the Okazaki fragments. In eukaryotes, three DNA polymerases (alpha, delta, and epsilon) have been identified. DNA primase forms a permanent complex with DNA polymerase alpha. PCNA and RFC function as a clamp and a clamp loader. FEN 1 and RNase H1 remove the RNA from the Okazaki fragments and DNA ligase I joins the DNA.

Genes
  BAS3404: DNA polymerase III, epsilon subunit, putative [K02342; EC 2.7.7.7]
  BAS4498: DNA polymerase III, alpha subunit [K02337; EC 2.7.7.7]
  BAS3669: DNA polymerase III, alpha subunit, Gram-positive type [K03763; EC 2.7.7.7]
  BAS0021: DNA polymerase III, gamma and tau subunits [K02343; EC 2.7.7.7]
  BAS0030: DNA polymerase III, delta prime subunit [K02341; EC 2.7.7.7]
  BAS4222: conserved hypothetical protein [K02340; EC 2.7.7.7]
  BAS0002: DNA polymerase III, beta subunit [K02338; EC 2.7.7.7]
  BAS2499: DNA polymerase III, beta subunit [K02338; EC 2.7.7.7]
  BAS0880: replicative DNA helicase, putative [K02314; EC 5.6.2.3]
  BAS5321: replicative DNA helicase [K02314; EC 5.6.2.3]
  BAS4195: DNA primase [K02316; EC 2.7.7.101]
  BAS2013: single-stranded DNA-binding protein [K03111]
  BAS5326: single-stranded DNA-binding protein [K03111]
  BAS1507: RNase H [K03469; EC 3.1.26.4]
  BAS1510: conserved domain protein [K03469; EC 3.1.26.4]
  BAS3688: ribonuclease HII [K03470; EC 3.1.26.4]
  BAS4451: ribonuclease HIII [K03471; EC 3.1.26.4]
  BAS4482: DNA polymerase I [K02335; EC 2.7.7.7]
  BAS0292: DNA ligase, NAD-dependent [K01972; EC 6.5.1.2]
